Alternate Carbon Metabolism in Mus musculus
Subsystem of Published model iMM1415, a genome-scale metabolic model of Mus musculus. It holds 31 reactions and 44 genes.
The model file names no subsystems; reactions are grouped by the subsystem or pathway that their identifiers have in BiGG, VMH, KEGG or MetaCyc, so a group may be only a fragment of its pathway.

1. Acetate-CoA ligase (ADP-forming) (ACCOAL), EC 6.2.1.13
   ATP C10H12N5O13P3 + CoA + Propionate (n-C3:0) -> ADP C10H12N5O10P2 + Phosphate + Propanoyl-CoA  (cytosol)
   Genes: Acss2 or Acss2

2. 2-methylcitrate synthase (MCITS), EC 2.3.3.5
   H2O + Oxaloacetate + Propanoyl-CoA -> 2-Methylcitrate + CoA + H+  (cytosol)

3. N-acetylglucosamine-6-phosphate deacetylase (AGDC), EC 3.5.1.25
   N-Acetyl-D-glucosamine 6-phosphate + H2O -> Acetate + D-Glucosamine 6-phosphate  (cytosol)
   Genes: Amdhd2

4. Glucosamine-6-phosphate deaminase (G6PDA), EC 3.5.99.6
   D-Glucosamine 6-phosphate + H2O -> D-Fructose 6-phosphate + Ammonium  (cytosol)
   Genes: Gnpda2 or Gnpda1

5. Mannose-6-phosphate isomerase (MAN6PI), EC 5.3.1.8
   D-Mannose 6-phosphate <-> D-Fructose 6-phosphate  (cytosol)
   Genes: Mpi

6. Alkaline phosphatase (ALKP), EC 3.1.3, 3.1.3.1, 3.1.3.2
   Dihydroxyacetone phosphate + H2O -> Dihydroxyacetone + Phosphate  (cytosol)
   Genes: Alpi or Alppl2 or Alpl or Alppl2

7. N-acetyl-D-mannosamine kinase (AMANK), EC 2.7.1.60
   N-Acetyl-D-mannosamine + ATP C10H12N5O13P3 -> N-Acetyl-D-mannosamine 6-phosphate + ADP C10H12N5O10P2 + H+  (cytosol)
   Genes: Gne or Nagk

8. Deoxyribokinase (DRBK), EC 2.7.1.15
   ATP C10H12N5O13P3 + Deoxyribose C5H10O4 -> 2-Deoxy-D-ribose 5-phosphate + ADP C10H12N5O10P2 + H+  (cytosol)
   Genes: Rbks

9. Deoxyribose-phosphate aldolase (DRPA), EC 4.1.2.4
   2-Deoxy-D-ribose 5-phosphate -> Acetaldehyde + Glyceraldehyde 3-phosphate  (cytosol)

10. Aldehyde dehydrogenase (acetaldehyde, NAD) (ALDD2x), EC 1.2.1.3, 1.2.1.5
   Acetaldehyde + H2O + NAD+ -> Acetate + 2 H+ + NADH  (cytosol)
   Genes: Aldh3a1 or Aldh7a1 or Aldh1a2 or Aldh3a2 or 222 or Aldh1a2 or Aldh3b1 or Aldh1a1 or Aldh1a2 or Aldh9a1 or Aldh1a3

11. Aldehyde dehydrogenase (acetaldehyde, NADP) (ALDD2y), EC 1.2.1.-, 1.2.1.4, 1.2.1.5
   Acetaldehyde + H2O + NADP+ -> Acetate + 2 H+ + NADPH  (cytosol)
   Genes: Aldh9a1 or Aldh3b1 or Aldh3a1 or Aldh1a2 or Aldh1a2 or 222 or Aldh1a2 or Aldh3a2

12. Glycerol kinase (GLYK), EC 2.7.1.30
   ATP C10H12N5O13P3 + Glycerol -> ADP C10H12N5O10P2 + Glycerol 3-phosphate + H+  (cytosol)
   Genes: Gk or Gk2 or Gk or 2713

13. Hexokinase (D-mannose:ATP) (HEX4), EC 2.7.1.1, 2.7.1.7
   ATP C10H12N5O13P3 + D-Mannose -> ADP C10H12N5O10P2 + H+ + D-Mannose 6-phosphate  (cytosol)
   Genes: Hk1 or Gck or Hk3 or Gck or Hk1 or Hk1 or Hk1 or Hk2 or Hk1 or Hkdc1 or Gck

14. Phosphomannomutase (PMANM), EC 5.4.2.8
   D-Mannose 1-phosphate <-> D-Mannose 6-phosphate  (cytosol)
   Genes: Pmm1 or Pgm2 or Pmm2

15. Hexokinase (D-fructose:ATP) (HEX7), EC 2.7.1.1, 2.7.1.4
   ATP C10H12N5O13P3 + D-Fructose -> ADP C10H12N5O10P2 + D-Fructose 6-phosphate + H+  (cytosol)
   Genes: Hk1 or Gck or Hk1 or Hk1 or Hk3 or Gck or Hk2 or Gck or Hk1 or Hkdc1 or Hk1

16. Hydroxypyruvate reductase (NADPH) (HPYRRy), EC 1.1.1, 1.1.1.79, 1.1.1.81
   H+ + Hydroxypyruvate + NADPH -> (R)-Glycerate + NADP+  (cytosol)
   Genes: Grhpr

17. Myo-Inositol:oxygen oxidoreductase (INOSTO), EC 1.13.99.1
   Myo-Inositol + O2 -> D-Glucuronate + H2O + H+  (cytosol)
   Genes: Miox

18. Lactaldehyde dehydrogenase (LCADi), EC 1.2.1.22
   H2O + L-Lactaldehyde + NAD+ -> 2 H+ + L-Lactate + NADH  (cytosol)
   Genes: Aldh3a1 or Aldh9a1 or Aldh1a2 or Aldh3a2 or 222 or Aldh1a2 or Aldh3b1 or Aldh1a1 or Aldh1a2 or Aldh7a1 or Aldh1a3

19. 2-methylisocitrate dehydratase (MICITDr), EC 4.2.1.99
   Cis-2-Methylaconitate + H2O <-> Methylisocitrate  (cytosol)

20. Maltodextrin glucosidase (maltotriose) (MLTG1), EC 3.2.1.20
   H2O + Maltotriose C18H32O16 -> D-Glucose + Maltose C12H22O11  (cytosol)
   Genes: Ganc

21. Methylmalonyl-CoA decarboxylase (MMCD), EC 4.1.1.41, 4.1.1.9
   H+ + (S)-Methylmalonyl-CoA -> CO2 + Propanoyl-CoA  (cytosol)
   Genes: Mlycd

22. Phenylacetate-CoA ligase (PACCOAL), EC 6.2.1.30
   ATP C10H12N5O13P3 + CoA + Phenylacetic acid -> AMP C10H12N5O7P + Phenylacetyl-CoA + Diphosphate  (cytosol)

23. Phosphoglycolate phosphatase (PGLYCP), EC 3.1.3.18
   2-Phosphoglycolate + H2O -> Glycolate C2H3O3 + Phosphate  (cytosol)
   Genes: 5240

24. Propane-1,2-diol:NADP+ 1-oxidoreductase (PPDOy), EC 1.1.1
   H+ + D-Lactaldehyde + NADPH -> (R)-Propane-1,2-diol + NADP+  (cytosol)
   Genes: Akr7a5 or Akr1b1 or Akr1a1 or Akr1a1

25. Phosphopentomutase (PPM), EC 5.4.2, 5.4.2.2, 5.4.2.7
   Alpha-D-Ribose 1-phosphate <-> Alpha-D-Ribose 5-phosphate  (cytosol)
   Genes: Pgm1

26. Ribokinase (RBK), EC 2.7.1.15
   ATP C10H12N5O13P3 + D-Ribose -> ADP C10H12N5O10P2 + H+ + Alpha-D-Ribose 5-phosphate  (cytosol)
   Genes: Rbks

27. Alpha,alpha-trehalase (TREH), EC 3.2.1.28
   H2O + Trehalose -> 2 D-Glucose  (cytosol)
   Genes: Pgghg

28. UDPglucose 4-epimerase (UDPG4E), EC 5.1.3.2
   UDPglucose <-> UDPgalactose  (cytosol)
   Genes: Gale or Gale

29. UDPglucose--hexose-1-phosphate uridylyltransferase (UGLT), EC 2.7.7.12
   Alpha-D-Galactose 1-phosphate + UDPglucose <-> D-Glucose 1-phosphate + UDPgalactose  (cytosol)
   Genes: Galt or Galt or Galt

30. Phosphoglucomutase (PGMT), EC 5.4.2.2, 5.4.2.5, 5.4.2.8
   D-Glucose 1-phosphate <-> D-Glucose 6-phosphate  (cytosol)
   Genes: Pgm1 or Pgm2

31. Xylulokinase (XYLK), EC 2.7.1.17
   ATP C10H12N5O13P3 + D-Xylulose -> ADP C10H12N5O10P2 + H+ + D-Xylulose 5-phosphate  (cytosol)
   Genes: Xylb

Genes: Acss2, Amdhd2, Aldh3a1, Aldh7a1, Aldh1a2, Aldh3a2, 222, Aldh3b1, Aldh1a1, Aldh9a1, Aldh1a3, Alpi, Alppl2, Alpl, Gne, Nagk, Rbks, Gnpda2, Gnpda1, Gk, Gk2, 2713, Hk1, Gck, Hk3, Hk2, Hkdc1, Grhpr, Miox, Mpi, Ganc, Mlycd, 5240, Pgm1, Pgm2, Pmm1, Pmm2, Akr7a5, Akr1b1, Akr1a1, Pgghg, Gale, Galt, Xylb